Carotenoid biosynthesis in Robiginitalea biformata (strain ATCC BAA-864 / HTCC2501 / KCTC 12146)
Subsystem of Path2Models BMID000000140934, a genome-scale metabolic model of Robiginitalea biformata (strain ATCC BAA-864 / HTCC2501 / KCTC 12146). It holds 22 reactions and 5 genes.
The model assigns no subsystems; reactions are grouped by the KEGG pathway of their KEGG reaction, so a group may be only a fragment of its pathway. Arrows are two-way because the pipeline did not curate directions.

1. alpha-cryptoxanthin,NADH:oxygen 3-oxidoreductase, EC 1.14.13.129
   H2O + lutein + NAD(+) <=> H(+) + NADH(2-) + alpha-cryptoxanthin + dioxygen  (intracellular)
   Genes: RB2501_11837

2. echinenone,NADH:oxygen 3'-oxidoreductase, EC 1.14.13.129
   H2O + 3'-hydroxyechinenone + NAD(+) <=> H(+) + NADH(2-) + echinenone + dioxygen  (intracellular)
   Genes: RB2501_11837

3. echinenone,NADH:oxygen 3-oxidoreductase, EC 1.14.13.129
   H2O + 3-hydroxyechinenone + NAD(+) <=> H(+) + NADH(2-) + echinenone + dioxygen  (intracellular)
   Genes: RB2501_11837

4. canthaxanthin,NADH:oxygen 3-oxidoreductase, EC 1.14.13.129
   H2O + adonirubin + NAD(+) <=> H(+) + NADH(2-) + canthaxanthin + dioxygen  (intracellular)
   Genes: RB2501_11837

5. phoenicoxanthin,NADH:oxygen 3'-oxidoreductase, EC 1.14.13.129
   H2O + astaxanthin + NAD(+) <=> H(+) + NADH(2-) + adonirubin + dioxygen  (intracellular)
   Genes: RB2501_11837

6. 3'-hydroxyechinenone,NADH:oxygen 3-oxidoreductase, EC 1.14.13.129
   H2O + adonixanthin + NAD(+) <=> H(+) + NADH(2-) + 3'-hydroxyechinenone + dioxygen  (intracellular)
   Genes: RB2501_11837

7. 3-hydroxyechinenone,NADH:oxygen 3'-oxidoreductase, EC 1.14.13.129
   H2O + adonixanthin + NAD(+) <=> H(+) + NADH(2-) + dioxygen + 3-hydroxyechinenone  (intracellular)
   Genes: RB2501_11837

8. beta-cryptoxanthin,NADH:oxygen 3'-oxidoreductase, EC 1.14.13.129
   H2O + zeaxanthin + NAD(+) <=> H(+) + NADH(2-) + beta-cryptoxanthin + dioxygen  (intracellular)
   Genes: RB2501_11837 or MetaCyc_GH7G_1718_MONOMER

9. beta-carotene,NADH:oxygen 3-oxidoreductase, EC 1.14.13.129
   beta-cryptoxanthin + H2O + NAD(+) <=> H(+) + NADH(2-) + dioxygen + all-trans-beta-carotene  (intracellular)
   Genes: RB2501_11837

10. carotenoid beta-end group lyase (decyclizing), EC 5.5.1.19
   all-trans-beta-carotene <=> gamma-carotene  (intracellular)
   Genes: RB2501_05565

11. carotenoid beta-end group lyase (decyclizing), EC 5.5.1.19
   lycopene <=> gamma-carotene  (intracellular)
   Genes: RB2501_05565

12. alpha-carotene,NADH:oxygen 3-oxidoreductase, EC 1.14.13.129
   H2O + NAD(+) + zeinoxanthin <=> H(+) + NADH(2-) + alpha-carotene + dioxygen  (intracellular)
   Genes: RB2501_11837

13. carotenoid beta-end group lyase (decyclizing), EC 5.5.1.-, 5.5.1.19
   delta-carotene <=> alpha-carotene  (intracellular)
   Genes: RB2501_05565

14. Neurosporene, hydrogen-donor:oxygen oxidoreductase, EC 1.3.5.6, 1.3.99.26, 1.3.99.30, 1.3.99.31
   2 H2O + lycopene + an oxidized electron acceptor <=> AH2 + dioxygen + neurosporene  (intracellular)
   Genes: RB2501_11847

15. 15-cis-phytoene:acceptor oxidoreductase, EC 1.3.99.-, 1.3.99.28, 1.3.99.29, 1.3.99.30, 1.3.99.31
   15-cis-phytoene + an oxidized electron acceptor <=> all-trans-phytofluene + AH2  (intracellular)
   Genes: RB2501_11847

16. 15-cis-phytoene:acceptor oxidoreductase, EC 1.3.5.5, 1.3.99.-, 1.3.99.28, 1.3.99.29, 1.3.99.30, 1.3.99.31
   all-trans-zeta-carotene + AH2 <=> all-trans-phytofluene + an oxidized electron acceptor  (intracellular)
   Genes: RB2501_11847

17. zeta-Carotene, hydrogen-donor:oxygen oxidoreductase, EC 1.3.5.6, 1.3.99.26, 1.3.99.28, 1.3.99.30, 1.3.99.31
   2 H2O + an oxidized electron acceptor + neurosporene <=> all-trans-zeta-carotene + AH2 + dioxygen  (intracellular)
   Genes: RB2501_11847

18. carotenoid beta-end group lyase (decyclizing), EC 5.5.1.-, 5.5.1.19
   neurosporene <=> beta-zeacarotene  (intracellular)
   Genes: RB2501_05565

19. carotenoid beta-end group lyase (decyclizing), EC 5.5.1.19
   beta-zeacarotene <=> 7,8-Dihydro-beta-carotene  (intracellular)
   Genes: RB2501_05565

20. Geranylgeranyl-diphosphate:geranylgeranyl-diphosphate geranylgeranyltransferase, EC 2.5.1.32, 2.5.1.99
   2 Geranylgeranyl diphosphate <=> diphosphate(3-) + (1R,2R,3R)-prephytoene diphosphate  (intracellular)

21. prephytoene diphosphate:geranylgeranyl-diphosphate geranylgeranyltransferase, EC 2.5.1.32, 2.5.1.99
   diphosphate(3-) + all-trans-phytoene <=> (1R,2R,3R)-prephytoene diphosphate  (intracellular)
   Genes: MetaCyc_GH7G_1719_MONOMER

22. prephytoene diphosphate:geranylgeranyl-diphosphate geranylgeranyltransferase, EC 2.5.1.32
   diphosphate(3-) + 15-cis-phytoene <=> (1R,2R,3R)-prephytoene diphosphate  (intracellular)
   Genes: MetaCyc_GH7G_1719_MONOMER